Pathway: Peroxisome - Staphylococcus lugdunensis N920143
KEGG pathway sln04146
Organism: Staphylococcus lugdunensis N920143 (Prokaryotes > Bacteria > Bacilli > Staphylococcus)
The steps and any description are KEGG's general ones. This genome's genes are matched to them by orthology.
Class: Cellular Processes > Transport and catabolism

## Genes
  SLUG_16650: putative AMP-binding enzyme [K01897; EC 6.2.1.3]
  mvaK1 (SLUG_22110): mevalonate kinase [K00869; EC 2.7.1.36]
  citC (SLUG_12330): isocitrate dehydrogenase [K00031; EC 1.1.1.42]
  katA (SLUG_15650): catalase [K03781; EC 1.11.1.6]
  sodA (SLUG_13580): superoxide dismutase [K04564; EC 1.15.1.1]
